melatonin degradation I in an organism or community that the file does not name
Subsystem of iHsaEC21 (MSBIDynamics/HMPV-Host-VBOF), a genome-scale metabolic model of an organism or community that the file does not name. It holds 5 reactions and 21 genes.
The model file names no subsystems; reactions are grouped by the subsystem or pathway that their identifiers have in BiGG, VMH, KEGG or MetaCyc, so a group may be only a fragment of its pathway.

reaction | equation | compartment | EC | gene rule | PMID
RXN-11056 | melatonin + oxygen + a reduced [NADPH-hemoprotein reductase] ⇌ 6-hydroxymelatonin + an oxidized [NADPH-hemoprotein reductase] + H2O | CCO-CYTOSOL | 1.14.14.1 | CYP2E1 or CYP2A6 or CYP1B1 or CYP1A2 or CYP4X1 or CYP2S1 or CYP2U1 | -
RXN-11058 | 6-hydroxymelatonin + 3'-Phosphoadenylyl sulfate ⇌ 6-sulfatoxymelatonin + Adenosine 3',5'-bisphosphate + H+ | CCO-CYTOSOL | 2.8.2.1 | SULT1A1 or SULT1A2 | -
RXN-11059 | N-acetyl-serotonin + 3'-Phosphoadenylyl sulfate ⇌ N-acetyl-serotonin sulfate + Adenosine 3',5'-bisphosphate + H+ | CCO-CYTOSOL | 2.8.2.1 | SULT1A1 or SULT1A2 | -
RXN-11057 | melatonin + oxygen + a reduced [NADPH-hemoprotein reductase] ⇌ formaldehyde + N-acetyl-serotonin + an oxidized [NADPH-hemoprotein reductase] + H2O | CCO-CYTOSOL | 1.14.14.1 | CYP2E1 or CYP2A6 or (POR and CYP2C19) or CYP4X1 or CYP2S1 or CYP2U1 | -
RXN-11060 | N-acetyl-serotonin + UDP-D-glucuronate ⇌ N-acetyl-serotonin glucuronide + UDP + H+ | CCO-CYTOSOL | 2.4.1.17 | UGT1A1 or UGT1A6 or UGT1A3 or HS17724 or HS16233 or UGT1A4 or UGT1A5 or B3GAT2 or B3GAT1 or UGT2B11 | -